Carbon fixation in photosynthetic organisms in Clostridiales bacterium S5-A14a
Subsystem of 1230734.0 (lanl/friendlyNets), a genome-scale metabolic model of Clostridiales bacterium S5-A14a. It holds 3 reactions and 4 genes.
The model file names no subsystems; reactions are grouped by the subsystem or pathway that their identifiers have in BiGG, VMH, KEGG or MetaCyc, so a group may be only a fragment of its pathway.

- Sedoheptulose 1,7-bisphosphate <=> D-Erythrose4-phosphate + Glycerone-phosphate in the cytosol. Sedoheptulose 1,7-bisphosphate D-glyceraldehyde-3-phosphate-lyase (EC 4.1.2.-, 4.1.2.13), encoded by KGF09731.1.
- D-fructose-6-phosphate + Glyceraldehyde3-phosphate <=> D-Xylulose5-phosphate + D-Erythrose4-phosphate in the cytosol. D-Fructose 6-phosphate:D-glyceraldehyde-3-phosphate glycolaldehyde transferase (EC 2.2.1.1), encoded by KGF08831.1 or KGF09174.1 or KGF08830.1.
- H2O + Sedoheptulose 1,7-bisphosphate => Phosphate + Sedoheptulose7-phosphate in the cytosol. Sedoheptulose 1,7-bisphosphate 1-phosphohydrolase (EC 3.1.3.11, 3.1.3.37), no gene assigned.